One subsystem of 640132.3 (emmamglass/ProbioticsAndWomensHealth), a genome-scale metabolic model of Segniliparus rotundus DSM 44985: 63 reactions and 46 genes.
The model file names no subsystems; reactions are grouped by the subsystem or pathway that their identifiers have in BiGG, VMH, KEGG or MetaCyc, so a group may be only a fragment of its pathway.
Gene identifiers with a prefix, such as srt:Srot_2299, appear to be sequence matches in KEGG and can belong to other species.

- H2CO3 + H2O + 2 ATP + L-Glutamine => 2 ADP + Phosphate + L-Glutamate + 2 H+ + Carbamoylphosphate in the cytosol. CARBPSYN-RXN (EC 6.3.5.5), encoded by srt:Srot_2299 or haxi:HAALTHF_04080n or fsy:FsymDg_3316 or srt:Srot_2313.
- L-Aspartate + Carbamoylphosphate => Phosphate + H+ + N-Carbamoyl-L-aspartate in the cytosol. ASPCARBTRANS-RXN (EC 2.1.3.2), encoded by srt:Srot_2316.
- N-Carbamoyl-L-aspartate + H+ <=> S-Dihydroorotate + H2O in the cytosol. Dihydroorotase (EC 3.5.2.3), encoded by srt:Srot_2315.
- S-Dihydroorotate + Chinone <=> Orotate + Quinol in the cytosol. (S)-dihydroorotate:quinone oxidoreductase (EC 1.3.5.2), encoded by srt:Srot_1211.
- Orotidylic acid + PPi + H+ <=> Orotate + PRPP in the cytosol. OPRT (EC 2.4.2.10), encoded by srt:Srot_1611.
- Uracil + PRPP => PPi + H+ + UMP in the cytosol. UMP diphosphorylase (EC 2.4.2.9), encoded by srt:Srot_2317 or srt:Srot_2971.
- ATP + H+ + UMP <=> ADP + UDP in the cytosol. Ump Kinase (EC 2.7.4.14, 2.7.4.22, 2.7.4.4), encoded by srt:Srot_2664 or srt:Srot_1299.
- H2O + UMP => Phosphate + Uridine in the cytosol. Rxnqt-4150 (EC 3.1.3.5), encoded by rlu:RLEG12_27955.
- Cytidine + H2O + H+ <=> Uridine + NH3 in the cytosol. Cytidine Deaminase (EC 3.5.4.5), encoded by srt:Srot_2153.
- ITP + Uridine <=> H+ + IDP + UMP in the cytosol. ITP:uridine 5'-phosphotransferase (EC 2.7.1.48), encoded by djj:COP05_03410.
- ITP + Cytidine <=> CMP + H+ + IDP in the cytosol. ITP:cytidine 5'-phosphotransferase (EC 2.7.1.48), encoded by djj:COP05_03410.
- Uridine + dUTP <=> H+ + UMP + dUDP in the cytosol. dUTP:uridine 5'-phosphotransferase (EC 2.7.1.48), encoded by djj:COP05_03410.
- dGTP + Uridine <=> H+ + UMP + dGDP in the cytosol. dGTP:uridine 5'-phosphotransferase (EC 2.7.1.48), encoded by djj:COP05_03410.
- GTP + Uridine <=> GDP + H+ + UMP in the cytosol. GTP:uridine 5'-phosphotransferase (EC 2.7.1.48), encoded by djj:COP05_03410.
- UTP + Uridine <=> UDP + H+ + UMP in the cytosol. UTP:uridine 5'-phosphotransferase (EC 2.7.1.48), encoded by djj:COP05_03410.
- Uridine + dCTP <=> H+ + UMP + dCDP in the cytosol. dCTP:uridine 5'-phosphotransferase (EC 2.7.1.48), encoded by djj:COP05_03410.
- Uridine + TTP <=> H+ + UMP + dTDP in the cytosol. dTTP:uridine 5'-phosphotransferase (EC 2.7.1.48), encoded by djj:COP05_03410.
- ATP + Uridine <=> ADP + H+ + UMP in the cytosol. ATP:uridine 5'-phosphotransferase (EC 2.7.1.48), encoded by djj:COP05_03410.
- dATP + Uridine <=> H+ + UMP + dADP in the cytosol. dATP:uridine 5'-phosphotransferase (EC 2.7.1.48), encoded by djj:COP05_03410.
- dATP + Cytidine <=> CMP + H+ + dADP in the cytosol. dATP:cytidine 5'-phosphotransferase (EC 2.7.1.48), encoded by djj:COP05_03410.
- dTMP + ATP + H+ <=> dTDP + ADP in the cytosol. Thymidylate Kinase (EC 2.7.4.12, 2.7.4.13, 2.7.4.9), encoded by fal:FRAAL6580 or fra:Francci3_4306 or srt:Srot_1349 or srt:Srot_2216.
- ATP + dTDP <=> ADP + TTP in the cytosol. Dtdp Phosphotransferase (EC 2.7.4.6), encoded by srt:Srot_1757.
- TTP + Cytidine <=> CMP + H+ + dTDP in the cytosol. dTTP:cytidine 5'-phosphotransferase (EC 2.7.1.48), encoded by djj:COP05_03410.
- CDP + trdrd <=> dCDP + H2O + trdox in the cytosol. 2'-Deoxycytidine diphosphate:oxidized-thioredoxin 2'-oxidoreductase (EC 1.17.4.1), encoded by srt:Srot_1287 or pml:ATP_00187 or srt:Srot_1286.
- ATP + dCDP <=> dCTP + ADP in the cytosol. Dcdp Phosphotransferase (EC 2.7.4.6), encoded by srt:Srot_1757.
- H2O + H+ + dCTP <=> NH3 + dUTP in the cytosol. Dctp Deaminase (EC 3.5.4.13), encoded by srt:Srot_1225.
- dUTP + H2O => PPi + 2 H+ + dUMP in the cytosol. Dutp Pyrophosphatase (EC 3.6.1.19, 3.6.1.23), encoded by srt:Srot_1534 or cst:CLOST_0588 or srt:Srot_0967.
- ATP + dUMP + H+ <=> ADP + dUDP in the cytosol. ATP:dUMP phosphotransferase (EC 2.7.4.4, 2.7.4.9), encoded by fal:FRAAL6580 or fra:Francci3_4306 or srt:Srot_1349 or srt:Srot_2216.
- UDP + trdrd <=> trdox + H2O + dUDP in the cytosol. 2'-Deoxyuridine 5'-diphosphate:oxidized-thioredoxin (EC 1.17.4.1), encoded by srt:Srot_1287 or pml:ATP_00187 or srt:Srot_1286.
- ATP + dUDP <=> ADP + dUTP in the cytosol. Dudp Phosphotransferase (EC 2.7.4.6), encoded by srt:Srot_1757.
- dUTP + Cytidine <=> CMP + H+ + dUDP in the cytosol. dUTP:cytidine 5'-phosphotransferase (EC 2.7.1.48), encoded by djj:COP05_03410.
- NADPH + H+ + trdox <=> NADP + trdrd in the cytosol. Thioredoxin Reductase (Nadph) (EC 1.6.4.5, 1.8.1.9), encoded by eol:Emtol_0224 or mhad:B586_16720 or srt:Srot_0014 or mphl:MPHLCCUG_02876 or mcht:MCHIJ_41150.
- 5-10-Methylenetetrahydrofolate + dUMP => dTMP + Dihydrofolate in the cytosol. 5,10-Methylenetetrahydrofolate:dUMP C-methyltransferase (EC 2.1.1.45), encoded by srt:Srot_1992.
- H2O + dTMP => Phosphate + Thymidine in the cytosol. 5'-nucleotidase (dTMP) (EC 3.1.3.35, 3.1.3.5), encoded by rlu:RLEG12_27955.
- Thymidine + Phosphate <=> Thymine + deoxyribose-1-phosphate in the cytosol. Thymidine:Phosphate Deoxy-Alpha-D-Ribosyltransferase (EC 2.4.2.2, 2.4.2.4), encoded by srt:Srot_2152.
- Deoxyuridine + Phosphate <=> Uracil + deoxyribose-1-phosphate in the cytosol. deoxyuridine:orthophosphate 2-deoxy-D-ribosyltransferase (EC 2.4.2.1, 2.4.2.23, 2.4.2.3), encoded by srt:Srot_2668 or srt:Srot_2152.
- O2 + Uracil + FMNH2 => (2Z)-3-(carbamoylamino)prop-2-eneperoxoic acid + FMN in the cytosol. Uracil,Fmnh2:Oxygen Oxidoreductase (Uracil Hydroxylating, Ring-Opening) (EC 1.14.99.46), encoded by hea:HL652_16070.
- H2O + dUMP => Phosphate + Deoxyuridine in the cytosol. 5'-Nucleotidase (Dump) (EC 3.1.3.5), encoded by rlu:RLEG12_27955.
- Deoxycytidine + H2O + H+ <=> NH3 + Deoxyuridine in the cytosol. Deoxycytidine aminohydrolase (EC 3.5.4.14, 3.5.4.5), encoded by srt:Srot_2153.
- dCTP + H2O => PPi + 2 H+ + dCMP in the cytosol. dCTP nucleotidohydrolase (EC 3.6.1.12, 3.6.1.65, 3.6.1.9), encoded by enm:EBS_0088.
- dCMP + H2O => Phosphate + Deoxycytidine in the cytosol. 5'-Nucleotidase (Dcmp) (EC 3.1.3.-, 3.1.3.5), encoded by rlu:RLEG12_27955.
- ATP + H+ + dCMP <=> ADP + dCDP in the cytosol. Cytidylate Kinase (EC 2.7.4.14, 2.7.4.25), encoded by srt:Srot_1299.
- H2O + dCDP => Phosphate + 2 H+ + dCMP in the cytosol. dCDP nucleotidohydrolase (EC 3.6.1.12, 3.6.1.6), encoded by enm:EBS_0088.
- dCTP + Cytidine <=> CMP + H+ + dCDP in the cytosol. dCTP:cytidine 5'-phosphotransferase (EC 2.7.1.48), encoded by djj:COP05_03410.
- dGTP + Cytidine <=> CMP + H+ + dGDP in the cytosol. dGTP:cytidine 5'-phosphotransferase (EC 2.7.1.48), encoded by djj:COP05_03410.
- ATP + UDP <=> ADP + UTP in the cytosol. ATP:UDP phosphotransferase (EC 2.7.4.6), encoded by srt:Srot_1757.
- H2O + ATP + L-Glutamine + UTP => ADP + Phosphate + L-Glutamate + CTP + 2 H+ in the cytosol. CTP synthase (EC 6.3.4.2), encoded by hhm:BN341_18130 or srt:Srot_2546.
- ATP + CDP <=> ADP + CTP in the cytosol. ATP:CDP phosphotransferase (EC 2.7.4.6), encoded by srt:Srot_1757.
- H2O + CTP + H+ <=> NH3 + UTP in the cytosol. CTP aminohydrolase (EC 3.5.4.13), encoded by srt:Srot_1225.
- ATP + NH3 + UTP => ADP + Phosphate + CTP + 2 H+ in the cytosol. Utp:Ammonia Ligase (Adp-Forming) (EC 6.3.4.2), encoded by hhm:BN341_18130 or srt:Srot_2546.
- UTP + Cytidine <=> UDP + CMP + H+ in the cytosol. UTP:cytidine 5'-phosphotransferase (EC 2.7.1.48), encoded by djj:COP05_03410.
- 2'-Deoxy-5-hydroxymethylcytidine-5'-diphosphate + ATP <=> 2'-Deoxy-5-hydroxymethylcytidine-5'-triphosphate + ADP in the cytosol. Atp:2'-Deoxy-5-Hydroxymethylcytidine-5'-Diphosphate Phosphotransferase (EC 2.7.4.6), encoded by srt:Srot_1757.
- UppppU + H2O => UTP + H+ + UMP in the cytosol. P1,P4-Bis(5'-Uridyl)-Tetraphosphate Uridylohydrolase (EC 3.6.1.17), encoded by tth:TT_C1859.
- H2O + CMP => Phosphate + Cytidine in the cytosol. Cytidine-5'-Monophosphate Phosphohydrolase (EC 3.1.3.5, 3.1.3.91), encoded by rlu:RLEG12_27955.
- ATP + Cytidine <=> ADP + CMP + H+ in the cytosol. ATP:cytidine 5'-phosphotransferase (EC 2.7.1.-, 2.7.1.213, 2.7.1.48), encoded by djj:COP05_03410.
- GTP + Cytidine <=> GDP + CMP + H+ in the cytosol. GTP:cytidine 5'-phosphotransferase (EC 2.7.1.-, 2.7.1.48), encoded by djj:COP05_03410.
- Hydracrylic acid + NADP <=> NADPH + H+ + 3-Oxopropanoate in the cytosol. 3-Hydroxypropionate:Nadp+ Oxidoreductase (EC 1.1.1.-, 1.1.1.298), encoded by pact:CA264_00460 or dlu:A6035_14365.
- H+ + Orotidylic acid => CO2 + UMP in the cytosol. ODCase (EC 4.1.1.23), encoded by srt:Srot_2298.
- ATP + CMP + H+ <=> ADP + CDP in the cytosol. Cytidylate Kinase (EC 2.7.4.14, 2.7.4.25), encoded by srt:Srot_1299.
- Hydrouracil + H2O <=> 3-Ureidopropanoate + H+ in the cytosol. Dihydropyrimidinase (EC 3.5.2.2), encoded by srt:Srot_1578.
- H2O + 2 H+ + 3-Ureidopropanoate => CO2 + NH3 + beta-Alanine in the cytosol. Beta-ureidopropionase (EC 3.5.1.6), encoded by srt:Srot_2484 or srt:Srot_2913.
- Dihydrothymine + H2O <=> 3-Ureidoisobutyrate + H+ in the cytosol. 5,6-Dihydrothymine amidohydrolase (EC 3.5.2.2), encoded by srt:Srot_1578.
- H2O + 2 H+ + 3-Ureidoisobutyrate => CO2 + NH3 + L-3-Amino-isobutyrate in the cytosol. 3-Ureidoisobutyrate amidohydrolase (EC 3.5.1.6), encoded by srt:Srot_2484 or srt:Srot_2913.

Subsystem: Pyrimidine metabolism